Glycolysis / Gluconeogenesis in Chlamydia pneumoniae AR39
Subsystem of Chlamydophila_pneumoniae_AR39_SEED_model (yw595/SEED), a genome-scale metabolic model of Chlamydia pneumoniae AR39. It holds 4 reactions and 3 genes.
The model file names no subsystems; reactions are grouped by the subsystem or pathway that their identifiers have in BiGG, VMH, KEGG or MetaCyc, so a group may be only a fragment of its pathway.

- ATP + CoA + Acetate + H+ <=> PPi + AMP + Acetyl-CoA in the cytosol. Acetate:CoA ligase (AMP-forming) (EC 6.2.1.1), encoded by GAPFILLING.
- Glucose-1-phosphate <=> D-glucose-6-phosphate in the cytosol. alpha-D-Glucose 1-phosphate 1,6-phosphomutase (EC 5.4.2.5), encoded by peg.693.
- D-glucose-6-phosphate <=> beta-D-Glucose 6-phosphate in the cytosol. alpha-D-Glucose 6-phosphate ketol-isomerase (EC 5.1.3.15), encoded by peg.798.
- H2O + NADP + Glyceraldehyde3-phosphate <=> NADPH + 2 H+ + 3-Phosphoglycerate in the cytosol. D-glyceraldehyde 3-phosphate:NADP+ oxidoreductase (EC 1.2.1.9), encoded by GAPFILLING.

Genes: peg.798, GAPFILLING, peg.693